One subsystem of lane122s000541_shovill (franciscozorrilla/soil_auxo), a genome-scale metabolic model of an organism or community that the file does not name: 3 reactions and 3 genes.
The model file names no subsystems; reactions are grouped by the subsystem or pathway that their identifiers have in BiGG, VMH, KEGG or MetaCyc, so a group may be only a fragment of its pathway.

reaction | equation | compartment | EC | gene rule | PMID
A6PAG | ATP + D-Galactose -> ADP + D-Galactose 6-phosphate + H+ | cytosol | - | - | -
D Fructose 1 phosphate D glyceraldehyde 3 phosphate lyase | D-Fructose 1-phosphate <-> Dihydroxyacetone phosphate + D-Glyceraldehyde | cytosol | 4.1.2.13 | contig00002_566 or contig00009_8 | -
Mannose 1 phosphate guanylyltransferase | GTP + H+ + D-Mannose 1-phosphate -> GDP-D-mannose + Diphosphate | cytosol | 2.7.7.13 | contig00001_565 | -

Genes: contig00002_566, contig00009_8, contig00001_565

Subsystem: Fructose and mannose metabolism